3-chlorotoluene degradation II in an organism or community that the file does not name
Subsystem of SGB_006 (petemeng/metagenomics-best-practices), a genome-scale metabolic model of an organism or community that the file does not name. It holds 8 reactions and 5 genes.

reaction | equation | compartment | EC | gene rule | PMID
4-hydroxybenzaldehyde:NAD+ oxidoreductase | H2O + NAD + p-Hydroxybenzaldehyde <=> 2 H+ + NADH + 4-Hydroxybenzoate | cytosol | 1.2.1.28 | SGB_006__k141_28413_9 | -
Benzaldehyde:NAD+ oxidoreductase | H2O + NAD + Benzaldehyde <=> 2 H+ + NADH + Benzoate | cytosol | 1.2.1.29 | SGB_006__k141_28413_9 or SGB_006__k141_51712_1 | -
Phenylethylalcohol:NAD+ oxidoreductase | NAD + 2-phenylethanol <=> H+ + NADH + alpha-Tolualdehyde | cytosol | 1.1.1.1 | SGB_006__k141_11288_1 or SGB_006__k141_39141_3 or SGB_006__k141_8422_6 | -
4-Hydroxyphenylethanol:NAD+ oxidoreductase | NAD + Tyrosol <=> H+ + NADH + 4-Hydroxyphenylacetaldehyde | cytosol | 1.1.1.1 | SGB_006__k141_11288_1 or SGB_006__k141_39141_3 or SGB_006__k141_8422_6 | -
p-Methylbenzaldehyde:NADP+ oxidoreductase | H2O + NADP + p-Tolualdehyde <=> 2 H+ + NADPH + Toluate | cytosol | 1.2.1.7 | SGB_006__k141_28413_9 | -
rxn03934 | H2O + NADP + o-Tolualdehyde <=> 2 H+ + NADPH + o-Toluate | cytosol | 1.2.1.7 | SGB_006__k141_28413_9 | -
rxn03935 | H2O + NADP + m-Tolualdehyde <=> 2 H+ + NADPH + m-toluate | cytosol | 1.2.1.7 | SGB_006__k141_28413_9 | -
3-hydroxybenzaldehyde:NAD+ oxidoreductase | H2O + NAD + 3-Hydroxybenzaldehyde <=> 2 H+ + NADH + 3-Hydroxybenzoate | cytosol | 1.2.1.28 | SGB_006__k141_28413_9 | -

Genes: SGB_006__k141_28413_9, SGB_006__k141_51712_1, SGB_006__k141_11288_1, SGB_006__k141_39141_3, SGB_006__k141_8422_6